glycerolipid metabolism in an organism or community that the file does not name
Subsystem of Model Exported from COBRA Toolbox (emilpaulitz/PCM), a genome-scale metabolic model of an organism or community that the file does not name. It holds 6 reactions and 2 genes.

1. ATP:glycerol 3-phosphotransferase (R00847), EC 2.7.1.30
   Adenosine 5-triphosphate + Glycerol + 0.447505 prot_standard → Adenosine 5-diphosphate + H+, proton + sn-Glycerol 3-phosphate  (chloroplast)
   Note: Evidence and GPR from Uniprot or BRENDA

2. ATP:glycerol 3-phosphotransferase (reversible) (R00847_REV), EC 2.7.1.30
   Adenosine 5-diphosphate + H+, proton + sn-Glycerol 3-phosphate + 0.447505 prot_standard → Adenosine 5-triphosphate + Glycerol  (chloroplast)
   Note: Evidence and GPR from Uniprot or BRENDA

3. glycerol:NAD+ oxidoreductase (R01036), EC 1.1.1.21, 1.1.1.72
   Glycerol + Nicotinamide adenine dinucleotide + 0.447505 prot_standard → Nicotinamide adenine dinucleotide - reduced + H+, proton + D-Glyceraldehyde  (chloroplast)
   Note: Evidence and GPR from Uniprot or BRENDA

4. UDP-sulfoquinovose synthase (SQD1), EC 3.13.1.1
   UDP-Glucose + H+, proton + Sulfite + 125.778 prot_G00977 → H2O, water + UDP-6-sulfoquinovose  (chloroplast)
   Genes: ATSus_1_4G40290

5. D-glyceraldehyde:NAD+ oxidoreductase (R01752), EC 1.2.1.3
   H2O, water + D-Glyceraldehyde + Nicotinamide adenine dinucleotide + 0.933783 prot_Q8W033 → Nicotinamide adenine dinucleotide - reduced + 2 H+, proton + Glycerate  (chloroplast)
   Genes: At4g34240
   Note: Imported from aragem model, gpr from Uniprot

6. glycerol:NADP+ oxidoreductase (R01041), EC 1.1.1.2, 1.1.1.21, 1.1.1.372, 1.1.1.72
   Nicotinamide adenine dinucleotide phosphate + Glycerol + 0.447505 prot_standard → Nicotinamide adenine dinucleotide phosphate - reduced + H+, proton + D-Glyceraldehyde  (chloroplast)
   Note: Evidence and GPR from Uniprot or BRENDA

Genes: At4g34240, ATSus_1_4G40290